One subsystem of iCS382 (desmondlun/MOST), a genome-scale metabolic model of Toxoplasma gondii: 29 reactions.

- H2O + ATP => ADP + phosphate + K+ in the cytosol. K+-transporting ATPase (EC 3.6.3.12), no gene assigned.
- H2O + ATP + arsenite => ADP + phosphate in the cytosol. arsenite-transporting ATPase (EC 3.6.3.16), no gene assigned.
- H2O + ATP => ADP + phosphate + sulfate in the cytosol. sulfate-transporting ATPase (EC 3.6.3.25), no gene assigned.
- H2O + ATP + Cu2+ => ADP + phosphate in the cytosol. Cu2+-exporting ATPase (EC 3.6.3.4), no gene assigned.
- H2O + ATP + xenobiotic => ADP + phosphate in the cytosol. xenobiotic-transporting ATPase (EC 3.6.3.44), no gene assigned.
- H+ + H2O + ATP => ADP + phosphate in the cytosol. H+-exporting ATPase (EC 3.6.3.6), no gene assigned.
- H2O + ATP => ADP + phosphate + Ca2+ in the cytosol. Ca2+-transporting ATPase (EC 3.6.3.8), no gene assigned.
- H2O + ATP => ADP + phosphate + spermine in the cytosol. spermine import, no gene assigned. PMID 17379721.
- H2O + ATP => ADP + phosphate + L-arginine in the cytosol. arginine transport, no gene assigned. PMID 17379721.
- H2O + ATP => ADP + phosphate + L-ornithine in the cytosol. ornithine transport, no gene assigned. PMID 17379721.
- H2O + ATP => D-glucose-6-phosphate + ADP + phosphate in the cytosol. glucose transport, no gene assigned. PMID 12238947.
- H2O + ATP => ADP + phosphate + folate in the cytosol. folic acid transport, no gene assigned. PMID 16159678.
- H2O + ATP => ADP + phosphate + adenosine in the cytosol. adenosine transport, no gene assigned. PMID 10575012.
- H2O + ATP => ADP + phosphate + L-tryptophan in the cytosol. tryptophan transport, no gene assigned. PMID 3093859.
- H2O + ATP => ADP + phosphate + L-cysteine in the cytosol. cysteine transport, no gene assigned. PMID 16151400.
- H2O + ATP => ADP + phosphate + L-histidine in the cytosol. histidine transport, no gene assigned. PMID 16151400.
- H2O + ATP => ADP + phosphate + L-threonine in the cytosol. threonine transport, no gene assigned. PMID 16151400.
- H2O + ATP => ADP + phosphate + L-isoleucine in the cytosol. isoleucine transport, no gene assigned. PMID 16151400.
- H2O + ATP => ADP + phosphate + L-leucine in the cytosol. leucine transport, no gene assigned. PMID 16151400.
- H2O + ATP => ADP + phosphate + L-methionine in the cytosol. methionine transport, no gene assigned. PMID 16151400.
- H2O + ATP => ADP + phosphate + L-phenylalanine in the cytosol. phenylalanine transport, no gene assigned. PMID 16151400.
- H2O + ATP => L-tyrosine + ADP + phosphate in the cytosol. tyrosine transport, no gene assigned.
- H2O + ATP => ADP + phosphate + L-valine in the cytosol. valine transport, no gene assigned. PMID 16151400.
- H2O + ATP => ADP + phosphate + choline in the cytosol. choline transport, no gene assigned. PMID 12118061.
- H2O + ATP => ADP + phosphate + adenine in the cytosol. adenine transport, no gene assigned. PMID 7637715.
- H2O + ATP => ADP + phosphate + L-serine in the cytosol. serine transport, no gene assigned. PMID 12062486.
- H2O + ATP => ADP + phosphate + Fe2+ in the cytosol. Iron (II) ion transport, no gene assigned. PMID 9767436.
Boundary reactions, cytosol, enters the system: cholesterol.
Boundary reactions, cytosol, leaves the system: (S)-lactate.

Subsystem: Extracellular Transport